Ascorbate and aldarate metabolism in Tropheryma whipplei (strain Twist)
Subsystem of Path2Models BMID000000140328, a genome-scale metabolic model of Tropheryma whipplei (strain Twist). It holds 3 reactions and 3 genes.
The model assigns no subsystems; reactions are grouped by the KEGG pathway of their KEGG reaction, so a group may be only a fragment of its pathway. Arrows are two-way because the pipeline did not curate directions.

1. L-ribulose-5-phosphate 4-epimerase, EC 5.1.3.4
   D-xylulose 5-phosphate(2-) ⇌ L-ribulose 5-phosphate(2-)  (intracellular)
   Genes: TWT647

2. L-ribulose-5-phosphate 3-epimerase, EC 5.-.-.-, 5.1.3.1, 5.1.3.22
   L-xylulose 5-phosphate(2-) ⇌ L-ribulose 5-phosphate(2-)  (intracellular)
   Genes: TWT648

3. 3-dehydro-L-gulonate-6-phosphate carboxy-lyase, EC 4.1.1.85
   H(+) + 3-dehydro-L-gulonate 6-phosphate ⇌ L-xylulose 5-phosphate(2-) + CO(2)  (intracellular)
   Genes: TWT649